putrescine degradation IV in an organism or community that the file does not name
Subsystem of MAGs_co_1157 (ParkinsonLab/ChickenGIT_modeling), a genome-scale metabolic model of an organism or community that the file does not name. It holds 3 reactions and 1 gene.

1. 3-aminopropanal:NAD+ oxidoreductase, EC 1.2.1.5
   2 H+ + NADH + beta-Alanine ⇌ H2O + NAD + 3-Aminopropanal  (cytosol)
   Genes: MAGs_co_1157_fna6_9766_11169

2. 4-aminobutanal:NAD+ 1-oxidoreductase, EC 1.2.1.19, 1.5.1.35
   H2O + NAD + 4-Aminobutanal → 2 H+ + NADH + GABA  (cytosol)
   Genes: MAGs_co_1157_fna6_9766_11169

3. 1-pyrroline dehydrogenase, EC 1.2.1.19, 1.5.1.35
   2 H2O + NAD + 1-Pyrroline → 2 H+ + NADH + GABA  (cytosol)
   Genes: MAGs_co_1157_fna6_9766_11169